Cardiolipin Biosynthesis CL(20:5(5Z,8Z,11Z,14Z,17Z)/18:4(6Z,9Z,12Z,15Z)/20:4(5Z,8Z,11Z,14Z)/20:4(5Z,8Z,11Z,14Z)) (SMP0244574)

Organism: Homo sapiens
Category: Metabolite Pathway / Metabolic

Summary
Cardiolipin (CL) is an important component of the inner mitochondrial membrane where it constitutes about 20% of the total lipid composition. It is essential for the optimal function of numerous enzymes that are involved in mitochondrial energy metabolism (Wikipedia). Cardiolipin biosynthesis occurs mainly in the mitochondria, but there also exists an alternative synthesis route for CDP-diacylglycerol that takes place in the endoplasmic reticulum. This second route may supplement this pathway. All membrane-localized enzymes are coloured dark green in the image. First, dihydroxyacetone phosphate (or glycerone phosphate) from glycolysis is used by the cytosolic enzyme glycerol-3-phosphate dehydrogenase [NAD(+)] to synthesize sn-glycerol 3-phosphate. Second, the mitochondrial outer membrane enzyme glycerol-3-phosphate acyltransferase esterifies an acyl-group to the sn-1 position of sn-glycerol 3-phosphate to form 1-acyl-sn-glycerol 3-phosphate (lysophosphatidic acid or LPA). Third, the enzyme 1-acyl-sn-glycerol-3-phosphate acyltransferase converts LPA into phosphatidic acid (PA or 1,2-diacyl-sn-glycerol 3-phosphate) by esterifying an acyl-group to the sn-2 position of the glycerol backbone. PA is then transferred to the inner mitochondrial membrane to continue cardiolipin synthesis. Fourth, magnesium-dependent phosphatidate cytidylyltransferase catalyzes the conversion of PA into CDP-diacylglycerol. Fifth, CDP-diacylglycerol--glycerol-3-phosphate 3-phosphatidyltransferase synthesizes phosphatidylglycerophosphate (PGP). Sixth, phosphatidylglycerophosphatase and protein-tyrosine phosphatase dephosphorylates PGP to form phosphatidylglycerol (PG). Last, cardiolipin synthase catalyzes the synthesis of cardiolipin by transferring a phosphatidyl group from a second CDP-diacylglycerol to PG. It requires a divalent metal cation cofactor.

Proteins
Glycerol-3-phosphate dehydrogenase [NAD(+)], cytoplasmic (GPD1, P21695); 1-Acyl-sn-glycerol-3-phosphate acyltransferase epsilon (AGPAT5, Q9NUQ2); Phosphatidate cytidylyltransferase 2 (CDS2, O95674); CDP-diacylglycerol--glycerol-3-phosphate 3-phosphatidyltransferase, mitochondrial (PGS1, Q32NB8); Phosphatidylglycerophosphatase and protein-tyrosine phosphatase 1 (PTPMT1, Q8WUK0); Cardiolipin synthase (CRLS1, Q9UJA2); Glycerol-3-phosphate acyltransferase

Genes in the diagram
GPAM

Metabolites
CDP-DG(20:4(5Z,8Z,11Z,14Z)/20:4(5Z,8Z,11Z,14Z)); Coenzyme A; Cytidine monophosphate; Cytidine triphosphate; Dihydroxyacetone phosphate; Eicosapentaenoyl-CoA; Glycerol 3-phosphate; Hydrogen Ion; LysoPA(20:5(5Z,8Z,11Z,14Z,17Z)/0:0); NAD; NADH; PA(20:5(5Z,8Z,11Z,14Z,17Z)/18:4(6Z,9Z,12Z,15Z)); PG(16:0/16:0); Phosphate; Pyrophosphate; Stearidonoyl-CoA; Water

Reactions among these elements
1. Dihydroxyacetone phosphate + NADH => Glycerol 3-phosphate + NAD; catalysed by Glycerol-3-phosphate dehydrogenase [NAD(+)], cytoplasmic (GPD1)
2. Eicosapentaenoyl-CoA + Glycerol 3-phosphate => Coenzyme A + LysoPA(20:5(5Z,8Z,11Z,14Z,17Z)/0:0); catalysed by Glycerol-3-phosphate acyltransferase (GPAM)

References
PMID 16678169, PMID 21173190, PMID 22409430, PMID 16460752, PMID 24549054, PMID 7772607, PMID 14702039, PMID 17974005